One subsystem of KBase model GCF_000013405.1, a genome-scale metabolic model of Syntrophus aciditrophicus SB: 6 reactions and 5 genes.
The model file names no subsystems; reactions are grouped by the subsystem or pathway that their identifiers have in BiGG, VMH, KEGG or MetaCyc, so a group may be only a fragment of its pathway.

1. ATP:thiamine diphosphotransferase, EC 2.7.6.2
   ATP + Thiamin <=> AMP + TPP + H+  (cytosol)
   Genes: SYN_RS05995

2. 1-Deoxy-D-xylulose-5-phosphate pyruvate-lyase (carboxylating), EC 2.2.1.7
   Pyruvate + H+ + Glyceraldehyde3-phosphate => CO2 + 1-deoxy-D-xylulose5-phosphate  (cytosol)
   Genes: SYN_RS08530

3. ATP:4-methyl-5-(2-hydroxyethyl)-thiazole 2-phosphotransferase, EC 2.7.1.50
   ATP + 4-Methyl-5--2-hydroxyethyl-thiazole <=> ADP + H+ + 4-Methyl-5--2-phosphoethyl-thiazole  (cytosol)
   Genes: SYN_RS12810

4. 2-methyl-4-amino-5-hydroxymethylpyrimidine-diphosphate:4-methyl-5-(2-phosphoethyl)-thiazole 2-methyl-4-aminopyridine-5-methenyltransferase, EC 2.5.1.3
   4-Methyl-5--2-phosphoethyl-thiazole + 4-Amino-2-methyl-5-diphosphomethylpyrimidine <=> PPi + Thiamine phosphate  (cytosol)
   Genes: SYN_RS12815 and SYN_RS09455

5. ATP:thiamin-phosphate phosphotransferase, EC 2.7.4.16
   ATP + H+ + Thiamine phosphate => ADP + TPP  (cytosol)

6. ATP:4-amino-2-methyl-5-phosphomethylpyrimidine phosphotransferase, EC 2.7.4.7
   ATP + H+ + 4-Amino-5-phosphomethyl-2-methylpyrimidine => ADP + 4-Amino-2-methyl-5-diphosphomethylpyrimidine  (cytosol)

Subsystem: Thiamine metabolism